M_xanthus_V4_efflux_P_Yeast (BondonMickael/M_xanthus-E_coli-Predation): Lipid Metabolism
Organism: an organism or community that the file does not name
5 reactions and 2 genes.
The model file names no subsystems; reactions are grouped by the subsystem or pathway that their identifiers have in BiGG, VMH, KEGG or MetaCyc, so a group may be only a fragment of its pathway.

- 7-methyl-trans-oct-2-enoyl-ACP + H+ + NADH => 7-methyl-octanoyl-ACP + NAD in the cytosol. 7-methyl-trans-oct-2-enoyl-ACP:NAD+ oxidoreductase (A-specific) (EC 1.3.1.0), encoded by MXAN_6034.
- 15-methyl-trans-hexa-dec-2-enoyl-ACP + H+ + NADH => 15-methyl-hexa-decanoyl-ACP + NAD in the cytosol. 15-methyl-trans-hexa-dec-2-enoyl-ACP:NAD+ oxidoreductase (A-specific) (EC 1.3.1.0), encoded by MXAN_6034.
- 6-methyl-3-oxo-heptanoyl-ACP + H+ + NADPH <=> 6-methyl-3-hydroxy-heptanoyl-ACP + NADP in the cytosol. 6-methyl-3-oxo-heptanoyl-ACP:NADP+ oxidoreductase (EC 1.1.1.0), encoded by MXAN_4770.
- NADH + trans-Octodec-2-enoyl-ACP => NAD + Octodecanoyl-ACP in the cytosol. trans-Octodec-2-enoyl-ACP:NAD+ oxidoreductase (A-specific) (EC 1.3.1.0), encoded by MXAN_6034.
- 12-methyl-3-oxo-tridecanoyl-ACP + H+ + NADPH <=> 12-methyl-3-hydroxy-tridecanoyl-ACP + NADP in the cytosol. 12-methyl-3-oxo-tridecanoyl-ACP:NADP+ oxidoreductase (EC 1.1.1.0), encoded by MXAN_4770.